Terpenoid backbone biosynthesis in Bacteroides nov ERR2221137
Subsystem of AGORA2 Bacteroides nov ERR2221137, a genome-scale metabolic model of Bacteroides nov ERR2221137, version 2.01. It holds 13 reactions and 9 genes.

- Glyceraldehyde 3-phosphate + proton + Pyruvate -> Carbon dioxide + 1-deoxy-D-xylulose 5-phosphate in the cytosol. 1-deoxy-D-xylulose 5-phosphate synthase (EC 4.1.3.37), encoded by ERR2221137.contigs.RAST.CDS.3401 or ERR2221137.contigs.RAST.CDS.2262.
- 1-deoxy-D-xylulose 5-phosphate + proton + Nicotinamide adenine dinucleotide phosphate - reduced <-> 2-C-methyl-D-erythritol 4-phosphate + Nicotinamide adenine dinucleotide phosphate in the cytosol. 1-deoxy-D-xylulose reductoisomerase, reversible (EC 1.1.1.267), encoded by ERR2221137.contigs.RAST.CDS.1135.
- 2-C-methyl-D-erythritol 4-phosphate + CTP + proton -> 4-(cytidine 5-diphospho)-2-C-methyl-D-erythritol + Diphosphate in the cytosol. 2-C-methyl-D-erythritol 4-phosphate cytidylyltransferase (EC 2.7.7.60), encoded by ERR2221137.contigs.RAST.CDS.3819 or ERR2221137.contigs.RAST.CDS.2692.
- 4-(cytidine 5-diphospho)-2-C-methyl-D-erythritol + ATP -> 2-phospho-4-(cytidine 5-diphospho)-2-C-methyl-D-erythritol + ADP + proton in the cytosol. 4-(cytidine 5-diphospho)-2-C-methyl-D-erythritol kinase (EC 2.7.1.148), encoded by ERR2221137.contigs.RAST.CDS.948.
- 2-phospho-4-(cytidine 5-diphospho)-2-C-methyl-D-erythritol -> 2-C-methyl-D-erythritol 2,4-cyclodiphosphate + CMP in the cytosol. 2-C-methyl-D-erythritol 2,4-cyclodiphosphate synthase (EC 4.6.1.12), encoded by ERR2221137.contigs.RAST.CDS.3788.
- 2-C-methyl-D-erythritol 2,4-cyclodiphosphate + Nicotinamide adenine dinucleotide - reduced -> 1-hydroxy-2-methyl-2-(E)-butenyl 4-diphosphate + Water + Nicotinamide adenine dinucleotide in the cytosol. 2C-methyl-D-erythritol 2,4 cyclodiphosphate dehydratase (EC 1.17.7.1), encoded by ERR2221137.contigs.RAST.CDS.343.
- 1-hydroxy-2-methyl-2-(E)-butenyl 4-diphosphate + proton + Nicotinamide adenine dinucleotide - reduced -> Dimethylallyl diphosphate + Water + Nicotinamide adenine dinucleotide in the cytosol. 1-hydroxy-2-methyl-2-(E)-butenyl 4-diphosphate reductase (dmpp) (EC 1.17.1.2), encoded by ERR2221137.contigs.RAST.CDS.1179.
- 1-hydroxy-2-methyl-2-(E)-butenyl 4-diphosphate + proton + Nicotinamide adenine dinucleotide phosphate - reduced <-> Dimethylallyl diphosphate + Water + Nicotinamide adenine dinucleotide phosphate in the cytosol. 4-hydroxy-3-methylbut-2-enyl diphosphate reductase (NADP), reversible (EC 1.17.1.2), encoded by ERR2221137.contigs.RAST.CDS.1179.
- 1-hydroxy-2-methyl-2-(E)-butenyl 4-diphosphate + proton + Nicotinamide adenine dinucleotide - reduced -> Water + Isopentenyl diphosphate + Nicotinamide adenine dinucleotide in the cytosol. 1-hydroxy-2-methyl-2-(E)-butenyl 4-diphosphate reductase (ipdp) (EC 1.17.1.2), encoded by ERR2221137.contigs.RAST.CDS.1179.
- all-trans-Heptaprenyl diphosphate + Isopentenyl diphosphate -> all-trans-Octaprenyl diphosphate + Diphosphate in the cytosol. all-trans-Heptaprenyltransferase (EC 2.5.1.90), no gene assigned.
- all-trans-Hexaprenyl diphosphate + Isopentenyl diphosphate -> all-trans-Heptaprenyl diphosphate + Diphosphate in the cytosol. trans-hexaprenyltranstransferase (EC 2.5.1.30), no gene assigned.
- Farnesyl diphosphate + 3 Isopentenyl diphosphate -> all-trans-Hexaprenyl diphosphate + 3 Diphosphate in the cytosol. Hexaprenyl-pyrophosphate-synthase (EC 2.5.1.83), no gene assigned.
- 1-hydroxy-2-methyl-2-(E)-butenyl 4-diphosphate + proton + Nicotinamide adenine dinucleotide phosphate - reduced -> Water + Isopentenyl diphosphate + Nicotinamide adenine dinucleotide phosphate in the cytosol. isopentenyl-diphosphateNAD(P)+ oxidoreductase (EC 1.17.1.2), encoded by ERR2221137.contigs.RAST.CDS.1179.